KBase model GCF_000023105.1: Reactions with no subsystem (part 2 of 2)
Organism: Beutenbergia cavernae DSM 12333
207 reactions and 210 genes.

96. isohexadecanoyl-lipoteichoic acid synthesis (n=24), linked, N-acetylglucosamine substituted (rxn10315_c0), EC 2.7.8.-
   24 UDP-N-acetylglucosamine + Isohexadecanoyllipoteichoic acid (n=24), linked, unsubstituted <=> 24 UDP + Isohexadecanoyllipoteichoic acid (n=24), linked, N-acetyl-D-glucosamine  (cytosol)
   Genes: BCAV_RS06490

97. citrate hydroxymutase (rxn00973_c0), EC 4.2.1.3
   Citrate <=> Isocitrate  (cytosol)
   Genes: BCAV_RS09805

98. (S,S)-Butane-2,3-diol:NAD+ oxidoreductase (rxn02632_c0)
   NAD + (S,S)-2,3-Butanediol <=> NADH + H+ + (S)-Acetoin  (cytosol)
   Genes: BCAV_RS07495

99. DNA replication (rxn13783_c0)
   => DNA replication  (cytosol)
   Genes: BCAV_RS09005 and BCAV_RS06910 and BCAV_RS02770 and BCAV_RS12835 and BCAV_RS00010 and BCAV_RS01365 and BCAV_RS02475 and BCAV_RS03345 and BCAV_RS03335 and BCAV_RS12080 and BCAV_RS15245 and BCAV_RS10855 and BCAV_RS09715 and BCAV_RS21035 and BCAV_RS10330 and BCAV_RS00005 and BCAV_RS00035 and BCAV_RS08755 and BCAV_RS10850 and BCAV_RS00030 and BCAV_RS09685 and BCAV_RS03310 and BCAV_RS20980

100. rxn12008 (rxn12008_c0), EC 2.5.1.-
   Isopentenyldiphosphate + all-trans-Heptaprenyl diphosphate => PPi + H+ + Farnesylfarnesylgeraniol  (cytosol)
   Genes: BCAV_RS16205

101. (E)-octaprenyl-diphosphate:isopentenyl-diphosphate octaprenyltranstransferase (rxn05028_c0), EC 2.5.1.-, 2.5.1.84, 2.5.1.85
   Isopentenyldiphosphate + Farnesylfarnesylgeraniol => PPi + H+ + Solanesyl diphosphate  (cytosol)
   Genes: BCAV_RS16205

102. aminopeptidase (rxn12637_c0), EC 3.4.13.18
   H2O + gly-asp-L <=> Glycine + L-Aspartate  (cytosol)
   Genes: (BCAV_RS19460 and BCAV_RS15715) or (BCAV_RS13155 and BCAV_RS14740 and BCAV_RS09445) or BCAV_RS13245

103. Gly-Phe aminopeptidase (rxn12846_c0), EC 3.4.11.2
   H2O + Gly-Phe <=> Glycine + L-Phenylalanine  (cytosol)
   Genes: (BCAV_RS19460 and BCAV_RS15715) or (BCAV_RS09445 and BCAV_RS14740 and BCAV_RS13155) or BCAV_RS13245

104. aminopeptidase (rxn12641_c0), EC 3.4.13.18
   H2O + L-alanylglycine <=> Glycine + L-Alanine  (cytosol)
   Genes: (BCAV_RS19460 and BCAV_RS15715) or (BCAV_RS13155 and BCAV_RS14740 and BCAV_RS09445) or BCAV_RS13245

105. Gly-Try aminopeptidase (rxn12847_c0), EC 3.4.11.2
   H2O + Gly-Tyr <=> Glycine + L-Tyrosine  (cytosol)
   Genes: (BCAV_RS19460 and BCAV_RS15715) or (BCAV_RS09445 and BCAV_RS14740 and BCAV_RS13155) or BCAV_RS13245

106. aminopeptidase (rxn12646_c0), EC 3.4.13.18
   H2O + Gly-Gln <=> Glycine + L-Glutamine  (cytosol)
   Genes: (BCAV_RS19460 and BCAV_RS15715) or (BCAV_RS13155 and BCAV_RS14740 and BCAV_RS09445) or BCAV_RS13245

107. Gly-Cys aminopeptidase (rxn12844_c0), EC 3.4.11.2
   H2O + Gly-Cys <=> Glycine + L-Cysteine  (cytosol)
   Genes: (BCAV_RS19460 and BCAV_RS15715) or (BCAV_RS13155 and BCAV_RS14740 and BCAV_RS09445) or BCAV_RS13245

108. methionyl aminopeptidase (rxn12634_c0)
   H2O + gly-glu-L <=> L-Glutamate + Glycine  (cytosol)
   Genes: (BCAV_RS19460 and BCAV_RS15715) or (BCAV_RS09445 and BCAV_RS14740 and BCAV_RS13155) or BCAV_RS13245

109. 10-Formyltetrahydrofolate:L-glutamate ligase (ADP-forming) (rxn01210_c0), EC 6.3.2.12, 6.3.2.17
   ATP + L-Glutamate + 10-Formyltetrahydrofolate => ADP + Phosphate + H+ + 10-Formyl-THF-L-glutamate  (cytosol)
   Genes: BCAV_RS12920

110. methionyl aminopeptidase (rxn12640_c0)
   H2O + ala-L-glu-L <=> L-Glutamate + L-Alanine  (cytosol)
   Genes: (BCAV_RS19460 and BCAV_RS15715) or (BCAV_RS09445 and BCAV_RS14740 and BCAV_RS13155) or BCAV_RS13245

111. 4-Hydroxy-L-glutamate:2-oxoglutarate aminotransferase (rxn02339_c0), EC 2.6.1.23
   2-Oxoglutarate + 4-Hydroxy-L-glutamate <=> L-Glutamate + 4-Hydroxy-2-oxoglutarate  (cytosol)
   Genes: BCAV_RS15935 and BCAV_RS04825 and BCAV_RS14180 and BCAV_RS19760 and BCAV_RS16850

112. gamma-glutamyltranspeptidase family protein (rxn02792_c0), EC 2.3.2.2
   L-Glutamate + H+ + L-3-Cyanoalanine => H2O + CO2 + gamma-Glutamyl-3-aminopropiononitrile  (cytosol)
   Genes: BCAV_RS02340

113. methionyl aminopeptidase (rxn12644_c0)
   H2O + ala-L-Thr-L <=> L-Alanine + L-Threonine  (cytosol)
   Genes: (BCAV_RS19460 and BCAV_RS15715) or (BCAV_RS13155 and BCAV_RS14740 and BCAV_RS09445) or BCAV_RS13245

114. aminopeptidase (rxn12639_c0), EC 3.4.13.18
   H2O + Ala-Gln <=> L-Alanine + L-Glutamine  (cytosol)
   Genes: (BCAV_RS19460 and BCAV_RS15715) or (BCAV_RS09445 and BCAV_RS14740 and BCAV_RS13155) or BCAV_RS13245

115. aminopeptidase (rxn12633_c0), EC 3.4.13.18
   H2O + ala-L-asp-L <=> L-Alanine + L-Aspartate  (cytosol)
   Genes: (BCAV_RS19460 and BCAV_RS15715) or (BCAV_RS09445 and BCAV_RS14740 and BCAV_RS13155) or BCAV_RS13245

116. aminopeptidase (rxn12642_c0), EC 3.4.13.18
   H2O + Ala-His <=> L-Alanine + L-Histidine  (cytosol)
   Genes: (BCAV_RS19460 and BCAV_RS15715) or (BCAV_RS13155 and BCAV_RS14740 and BCAV_RS09445) or BCAV_RS13245

117. methionyl aminopeptidase (rxn12636_c0)
   H2O + H+ + met-L-ala-L <=> L-Alanine + L-Methionine  (cytosol)
   Genes: (BCAV_RS19460 and BCAV_RS15715) or (BCAV_RS13155 and BCAV_RS14740 and BCAV_RS09445) or BCAV_RS13245

118. aminopeptidase (rxn12635_c0), EC 3.4.13.18
   H2O + Gly-Met <=> Glycine + L-Methionine  (cytosol)
   Genes: (BCAV_RS19460 and BCAV_RS15715) or (BCAV_RS09445 and BCAV_RS14740 and BCAV_RS13155) or BCAV_RS13245

119. Gly-Leu aminopeptidase (rxn12845_c0), EC 3.4.11.2
   H2O + Gly-Leu <=> Glycine + L-Leucine  (cytosol)
   Genes: (BCAV_RS19460 and BCAV_RS15715) or (BCAV_RS13155 and BCAV_RS14740 and BCAV_RS09445) or BCAV_RS13245

120. methionyl aminopeptidase (rxn12645_c0)
   H2O + gly-asn-L <=> Glycine + L-Asparagine  (cytosol)
   Genes: (BCAV_RS19460 and BCAV_RS15715) or (BCAV_RS09445 and BCAV_RS14740 and BCAV_RS13155) or BCAV_RS13245

121. L-phenylalanine,tetrahydrobiopterin:oxygen oxidoreductase(4-hydroxylating) (rxn04989_c0), EC 1.14.16.1
   O2 + L-Phenylalanine + Tetrahydrobiopterin => L-Tyrosine + 4a-Hydroxytetrahydrobiopterin  (cytosol)
   Genes: BCAV_RS18025

122. 4a-hydroxytetrahydrobiopterin hydro-lyase (rxn03236_c0), EC 4.2.1.96
   4a-Hydroxytetrahydrobiopterin <=> H2O + Dihydrobiopterin  (cytosol)
   Genes: BCAV_RS19980 and BCAV_RS07070 and BCAV_RS05795 and BCAV_RS10515

123. NAD kinase (dTTP) (rxn10060_c0), EC 2.7.1.23
   NAD + TTP <=> NADP + H+ + dTDP  (cytosol)
   Genes: BCAV_RS11855

124. methionyl aminopeptidase (rxn12638_c0)
   H2O + gly-pro-L => Glycine + L-Proline  (cytosol)
   Genes: (BCAV_RS19460 and BCAV_RS15715) or (BCAV_RS09445 and BCAV_RS14740 and BCAV_RS13155) or BCAV_RS13245

125. (S)-2-methylbutanoyl-CoA:oxygen 2,3-oxidoreductase (rxn02268_c0), EC 1.3.99.2
   O2 + 2 2-Methylbutyryl-CoA => 2 H2O + 2 Tiglyl-CoA  (cytosol)
   Genes: BCAV_RS13880

126. FACOAL150(anteiso) (rxn05248_c0), EC 6.2.1.3
   ATP + CoA + fa4 => PPi + AMP + fa4coa  (cytosol)
   Genes: BCAV_RS09580 and BCAV_RS13055

127. NCAIR synthetase and NCAIR mutase (rxn05229_c0)
   ATP + H2CO3 + AIR => ADP + Phosphate + H+ + 5'-Phosphoribosyl-4-carboxy-5-aminoimidazole  (cytosol)
   Genes: BCAV_RS05840 and BCAV_RS05845

128. 14-methyl-trans-pentadec-2-enoyl-ACP:NAD+ oxidoreductase (A-specific) (rxn05450_c0), EC 1.3.1.0
   NADH + H+ + 14-methyl-trans-pentadec-2-enoyl-ACP => NAD + 14-methyl-pentadecanoyl-ACP  (cytosol)
   Genes: BCAV_RS11680

129. isoheptadecanoyl-lipoteichoic acid synthesis (n=24), linked, unsubstituted (rxn10292_c0), EC 2.7.8.12
   24 CDPglycerol + Diglucosyl-1,2 diisoheptadecanoylglycerol <=> 24 CMP + 24 H+ + Isoheptadecanoyllipoteichoic acid (n=24), linked, unsubstituted  (cytosol)
   Genes: BCAV_RS06045

130. isoheptadecanoyl-lipoteichoic acid synthesis (n=24), linked, N-acetylglucosamine substituted (rxn10310_c0), EC 2.7.8.-
   24 UDP-N-acetylglucosamine + Isoheptadecanoyllipoteichoic acid (n=24), linked, unsubstituted <=> 24 UDP + Isoheptadecanoyllipoteichoic acid (n=24), linked, N-acetyl-D-glucosamine  (cytosol)
   Genes: BCAV_RS06490

131. Acetyl-CoA:carbon-dioxide ligase (ADP-forming) (rxn06673_c0), EC 6.4.1.2
   Acetyl-CoA + Carboxybiotin-carboxyl-carrier protein => Malonyl-CoA + Holo-[carboxylase]  (cytosol)
   Genes: BCAV_RS05810

132. 10-methyl-trans-undec-2-enoyl-ACP:NAD+ oxidoreductase (A-specific) (rxn05448_c0), EC 1.3.1.0
   NADH + H+ + 10-methyl-trans-undec-2-enoyl-ACP => NAD + 10-methyl-undecanoyl-ACP  (cytosol)
   Genes: BCAV_RS11680

133. 10-methyl-undecanoyl-ACP:malonyl-[acyl-carrier-protein] C-acyltransferase (decarboxylating) (rxn05425_c0), EC 2.3.1.0
   Malonyl-acyl-carrierprotein- + 10-methyl-undecanoyl-ACP => CO2 + ACP + 12-methyl-3-oxo-tridecanoyl-ACP  (cytosol)
   Genes: BCAV_RS09105 and BCAV_RS09095

134. 12-methyl-3-oxo-tridecanoyl-ACP:NADP+ oxidoreductase (rxn05426_c0), EC 1.1.1.0
   NADPH + H+ + 12-methyl-3-oxo-tridecanoyl-ACP <=> NADP + 12-methyl-3-hydroxy-tridecanoyl-ACP  (cytosol)
   Genes: BCAV_RS07315 and BCAV_RS11685 and BCAV_RS02600 and BCAV_RS18735 and BCAV_RS04050 and BCAV_RS07480 and BCAV_RS21055 and BCAV_RS12455 and BCAV_RS17685 and BCAV_RS13615 and BCAV_RS18065 and BCAV_RS07770 and BCAV_RS15035 and BCAV_RS11965 and BCAV_RS21100 and BCAV_RS00620 and BCAV_RS19875

135. 6-methyl-trans-hept-2-enoyl-ACP:NAD+ oxidoreductase (A-specific) (rxn05446_c0), EC 1.3.1.0
   NADH + H+ + 6-methyl-trans-hept-2-enoyl-ACP => NAD + 6-methyl-heptanoyl-ACP  (cytosol)
   Genes: BCAV_RS11680

136. 6-methyl-heptanoyl-ACP:malonyl-[acyl-carrier-protein] C-acyltransferase (decarboxylating) (rxn05417_c0), EC 2.3.1.0
   Malonyl-acyl-carrierprotein- + 6-methyl-heptanoyl-ACP => CO2 + ACP + 8-methyl-3-oxo-nonanoyl-ACP  (cytosol)
   Genes: BCAV_RS09105 and BCAV_RS09095

137. 8-methyl-3-oxo-nonanoyl-ACP:NADP+ oxidoreductase (rxn05418_c0), EC 1.1.1.0
   NADPH + H+ + 8-methyl-3-oxo-nonanoyl-ACP <=> NADP + 8-methyl-3-hydroxy-nonanoyl-ACP  (cytosol)
   Genes: BCAV_RS07315 and BCAV_RS04050 and BCAV_RS18735 and BCAV_RS02600 and BCAV_RS07480 and BCAV_RS12455 and BCAV_RS21055 and BCAV_RS17685 and BCAV_RS13615 and BCAV_RS18065 and BCAV_RS07770 and BCAV_RS21100 and BCAV_RS15035 and BCAV_RS11965 and BCAV_RS00620 and BCAV_RS19875 and BCAV_RS11685

138. stearoyl-lipoteichoic acid synthesis (n=24), linked, unsubstituted (rxn10291_c0), EC 2.7.8.12
   24 CDPglycerol + Diglucosyl-1,2 distearoylglycerol <=> 24 CMP + 24 H+ + Stearoyllipoteichoic acid (n=24), linked, unsubstituted  (cytosol)
   Genes: BCAV_RS06045

139. stearoyl-lipoteichoic acid synthesis (n=24), linked, N-acetylglucosamine substituted (rxn10309_c0), EC 2.7.8.-
   24 UDP-N-acetylglucosamine + Stearoyllipoteichoic acid (n=24), linked, unsubstituted <=> 24 UDP + Stearoyllipoteichoic acid (n=24), linked, N-acetyl-D-glucosamine  (cytosol)
   Genes: BCAV_RS06490

140. guanylate kinase (GMP:dATP) (rxn09562_c0)
   H+ + dATP + GMP <=> GDP + dADP  (cytosol)
   Genes: BCAV_RS10310

141. RNA transcription (rxn13784_c0)
   => RNA transcription  (cytosol)
   Genes: BCAV_RS09660 and BCAV_RS12540 and BCAV_RS08100 and BCAV_RS15885 and BCAV_RS12775 and BCAV_RS15680 and BCAV_RS15880 and BCAV_RS21260 and BCAV_RS21170

142. alpha-N-arabinofuranosidase (rxn09988_c0), EC 3.2.1.55
   2 H2O + Arabinan => 3 L-Arabinose  (cytosol)
   Genes: (BCAV_RS00910 and BCAV_RS16430 and BCAV_RS00980 and BCAV_RS21575) or BCAV_RS00335

143. Ferrocytochrome-c:oxygen oxidoreductase (rxn00058_c0), EC 1.7.2.1, 1.9.3.1
   O2 + 4 H+ + 4 Cytochrome c2+ <=> 2 H2O + 4 Cytochrome c3+  (cytosol)
   Genes: BCAV_RS09500 or BCAV_RS09505 or BCAV_RS09535

144. aldehyde dehydrogenase (aminoacetaldehyde, NAD) (rxn05735_c0)
   H2O + NAD + Aminoacetaldehyde => NADH + Glycine + 2 H+  (cytosol)
   Genes: BCAV_RS01055 and BCAV_RS01050 and BCAV_RS09555

145. aminopeptidase (rxn12643_c0), EC 3.4.13.18
   H2O + Ala-Leu => L-Alanine + L-Leucine  (cytosol)
   Genes: (BCAV_RS19460 and BCAV_RS15715) or (BCAV_RS09445 and BCAV_RS14740 and BCAV_RS13155) or BCAV_RS13245

146. isotetradecanoyl-lipoteichoic acid synthesis (n=24), linked, unsubstituted (rxn10294_c0), EC 2.7.8.12
   24 CDPglycerol + Diglucosyl-1,2 diisotetradecanoylglycerol <=> 24 CMP + 24 H+ + Isotetradecanoyllipoteichoic acid (n=24), linked, unsubstituted  (cytosol)
   Genes: BCAV_RS06045

147. isotetradecanoyl-lipoteichoic acid synthesis (n=24), linked, N-acetylglucosamine substituted (rxn10312_c0), EC 2.7.8.-
   24 UDP-N-acetylglucosamine + Isotetradecanoyllipoteichoic acid (n=24), linked, unsubstituted <=> 24 UDP + Isotetradecanoyllipoteichoic acid (n=24), linked, N-acetyl-D-glucosamine  (cytosol)
   Genes: BCAV_RS06490

148. FACOAL170(anteiso) (rxn05251_c0), EC 6.2.1.3
   ATP + CoA + fa12 => PPi + AMP + fa12coa  (cytosol)
   Genes: BCAV_RS09580 and BCAV_RS13055

149. Protein biosynthesis (rxn13782_c0)
   => Protein biosynthesis  (cytosol)
   Genes: BCAV_RS15645 and BCAV_RS12925 and BCAV_RS03910 and BCAV_RS15830 and BCAV_RS15890 and BCAV_RS15690 and BCAV_RS15820 and BCAV_RS15785 and BCAV_RS15750 and BCAV_RS15730 and BCAV_RS15795 and BCAV_RS12000 and BCAV_RS15675 and BCAV_RS14900 and BCAV_RS03175 and BCAV_RS07875 and BCAV_RS15765 and BCAV_RS12620 and BCAV_RS12770 and BCAV_RS16035 and BCAV_RS15740 and BCAV_RS15780 and BCAV_RS15770 and BCAV_RS20590 and BCAV_RS06955 and BCAV_RS15755 and BCAV_RS15760 and BCAV_RS15805 and BCAV_RS15685 and BCAV_RS08170 and BCAV_RS20990 and BCAV_RS03520 and BCAV_RS15845 and BCAV_RS12790 and BCAV_RS01895 and BCAV_RS10340 and BCAV_RS06465 and BCAV_RS10170 and BCAV_RS15895 and BCAV_RS15825 and BCAV_RS11970 and BCAV_RS10135 and BCAV_RS06740 and BCAV_RS15800 and BCAV_RS06950 and BCAV_RS21030 and BCAV_RS08050 and BCAV_RS10155 and BCAV_RS15815 and BCAV_RS11895 and BCAV_RS08760 and BCAV_RS15775 and BCAV_RS15790 and BCAV_RS08095 and BCAV_RS03620 and BCAV_RS15735 and BCAV_RS08165 and BCAV_RS21040 and BCAV_RS13050 and BCAV_RS15810 and BCAV_RS21025 and BCAV_RS12480 and BCAV_RS15640 and BCAV_RS10115 and BCAV_RS06960 and BCAV_RS08710 and BCAV_RS11975 and BCAV_RS15910 and BCAV_RS21265 and BCAV_RS15850 and BCAV_RS09995 and BCAV_RS12005 and BCAV_RS15745 and BCAV_RS04885

150. acyl-CoA dehydrogenase (decanoyl-CoA) (rxn10012_c0)
   NADH + H+ + (2E)-Decenoyl-CoA => NAD + Decanoyl-CoA  (cytosol)
   Genes: BCAV_RS13880

151. 2-Acetolactate methylmutase (rxn02187_c0), EC 5.4.99.3
   ALCTT <=> 2-Oxo-3-hydroxyisovalerate  (cytosol)
   Genes: BCAV_RS07100

152. 3-Oxooctodecanoyl-ACP:malonyl-[acyl-carrier-protein] C-acyltransferase (decarboxylating) (rxn05460_c0), EC 2.3.1.0
   hexadecanoyl-acp + Malonyl-acyl-carrierprotein- => CO2 + ACP + 3-Oxooctodecanoyl-ACP  (cytosol)
   Genes: BCAV_RS09105 and BCAV_RS09095

153. 3-Hydroxyoctodecanoyl-ACP:NADP+ oxidoreductase (rxn05461_c0), EC 1.1.1.0
   NADPH + H+ + 3-Oxooctodecanoyl-ACP <=> NADP + 3-Hydroxyoctodecanoyl-ACP  (cytosol)
   Genes: BCAV_RS07315 and BCAV_RS11685 and BCAV_RS02600 and BCAV_RS18735 and BCAV_RS04050 and BCAV_RS07480 and BCAV_RS21055 and BCAV_RS12455 and BCAV_RS17685 and BCAV_RS18065 and BCAV_RS13615 and BCAV_RS07770 and BCAV_RS15035 and BCAV_RS11965 and BCAV_RS21100 and BCAV_RS00620 and BCAV_RS19875

154. rxn04132 (rxn04132_c0)
   H2O + 5-Hydroxyisourate => CO2 + H+ + (R)-Allantoin  (cytosol)

155. anteisopentadecanoyl-lipoteichoic acid synthesis (n=24), linked, unsubstituted (rxn10296_c0), EC 2.7.8.12
   24 CDPglycerol + Diglucosyl-1,2 dianteisopentadecanoylglycerol <=> 24 CMP + 24 H+ + Anteisopentadecanoyllipoteichoic acid (n=24), linked, unsubstituted  (cytosol)
   Genes: BCAV_RS06045

156. anteisopentadecanoyl-lipoteichoic acid synthesis (n=24), linked, N-acetylglucosamine substituted (rxn10314_c0), EC 2.7.8.-
   24 UDP-N-acetylglucosamine + Anteisopentadecanoyllipoteichoic acid (n=24), linked, unsubstituted <=> 24 UDP + Anteisopentadecanoyllipoteichoic acid (n=24), linked, N-acetyl-D-glucosamine  (cytosol)
   Genes: BCAV_RS06490

157. anteisoheptadecanoyl-lipoteichoic acid synthesis (n=24), linked, unsubstituted (rxn10293_c0), EC 2.7.8.12
   24 CDPglycerol + Diglucosyl-1,2 dianteisoheptadecanoylglycerol <=> 24 CMP + 24 H+ + Anteisoheptadecanoyllipoteichoic acid (n=24), linked, unsubstituted  (cytosol)
   Genes: BCAV_RS06045

158. anteisoheptadecanoyl-lipoteichoic acid synthesis (n=24), linked, N-acetylglucosamine substituted (rxn10311_c0), EC 2.7.8.-
   24 UDP-N-acetylglucosamine + Anteisoheptadecanoyllipoteichoic acid (n=24), linked, unsubstituted <=> 24 UDP + Anteisoheptadecanoyllipoteichoic acid (n=24), linked, N-acetyl-D-glucosamine  (cytosol)
   Genes: BCAV_RS06490

159. D-mannose-6-phosphate aldose-ketose-isomerase (rxn00559_c0), EC 5.3.1.8
   D-mannose-6-phosphate <=> D-fructose-6-phosphate  (cytosol)
   Genes: BCAV_RS04315 and BCAV_RS05910

160. ATP:D-fructose 6-phosphotransferase (rxn00547_c0), EC 2.7.1.1, 2.7.1.4
   ATP + D-Fructose <=> ADP + H+ + D-fructose-6-phosphate  (cytosol)
   Genes: BCAV_RS05535

161. D-glucose-6-phosphate aldose-ketose-isomerase (rxn00558_c0), EC 5.3.1.9
   D-glucose-6-phosphate <=> D-fructose-6-phosphate  (cytosol)
   Genes: BCAV_RS01465

162. ATP:5-dehydro-2-deoxy-D-gluconate 6-phosphotransferase (rxn03932_c0)
   ATP + DKH <=> ADP + H+ + DKHP  (cytosol)
   Genes: BCAV_RS03650 and BCAV_RS21080 and BCAV_RS03640

163. FACOAL140(ISO) (rxn05247_c0), EC 6.2.1.3
   ATP + CoA + fa1 => PPi + AMP + fa1coa  (cytosol)
   Genes: BCAV_RS09580 and BCAV_RS13055

164. beta-glucosidase (methyl-alpha-D-glucoside) (rxn09978_c0), EC 3.2.1.21
   H2O + alpha-Methyl-D-glucoside <=> D-Glucose + Methanol  (cytosol)
   Genes: BCAV_RS18020 and BCAV_RS16750 and BCAV_RS06625 and BCAV_RS14315 and BCAV_RS13695

165. D-glucose aldose-ketose-isomerase (rxn00223_c0), EC 5.3.1.5
   D-Glucose <=> D-Fructose  (cytosol)
   Genes: BCAV_RS16655

166. beta-glucosidase (rxn09979_c0), EC 3.2.1.21
   H2O + beta-Methylglucoside <=> D-Glucose + Methanol  (cytosol)
   Genes: BCAV_RS18020 and BCAV_RS16750 and BCAV_RS06625 and BCAV_RS14315 and BCAV_RS13695

167. 4-methyl-trans-pent-2-enoyl-ACP:NAD+ oxidoreductase (A-specific) (rxn05445_c0), EC 1.3.1.0
   NADH + H+ + 4-methyl-trans-pent-2-enoyl-ACP => NAD + 4-methyl-pentanoyl-ACP  (cytosol)
   Genes: BCAV_RS11680

168. 4-methyl-pentanoyl-ACP:malonyl-[acyl-carrier-protein] C-acyltransferase (decarboxylating) (rxn05413_c0), EC 2.3.1.0
   Malonyl-acyl-carrierprotein- + 4-methyl-pentanoyl-ACP => CO2 + ACP + 6-methyl-3-oxo-heptanoyl-ACP  (cytosol)
   Genes: BCAV_RS09105 and BCAV_RS09095

169. 6-methyl-3-oxo-heptanoyl-ACP:NADP+ oxidoreductase (rxn05414_c0), EC 1.1.1.0
   NADPH + H+ + 6-methyl-3-oxo-heptanoyl-ACP <=> NADP + 6-methyl-3-hydroxy-heptanoyl-ACP  (cytosol)
   Genes: BCAV_RS07315 and BCAV_RS04050 and BCAV_RS02600 and BCAV_RS18735 and BCAV_RS07480 and BCAV_RS11685 and BCAV_RS21055 and BCAV_RS12455 and BCAV_RS17685 and BCAV_RS13615 and BCAV_RS18065 and BCAV_RS07770 and BCAV_RS15035 and BCAV_RS11965 and BCAV_RS21100 and BCAV_RS00620 and BCAV_RS19875

170. 12-methyl-trans-tridec-2-enoyl-ACP:NAD+ oxidoreductase (A-specific) (rxn05449_c0), EC 1.3.1.0
   NADH + H+ + 12-methyl-trans-tridec-2-enoyl-ACP => NAD + 12-methyl-tridecanoyl-ACP  (cytosol)
   Genes: BCAV_RS11680

171. 12-methyl-tridecanoyl-ACP:malonyl-[acyl-carrier-protein] C-acyltransferase (decarboxylating) (rxn05429_c0), EC 2.3.1.0
   Malonyl-acyl-carrierprotein- + 12-methyl-tridecanoyl-ACP => CO2 + ACP + 14-methyl-3-oxo-pentadecanoyl-ACP  (cytosol)
   Genes: BCAV_RS09105 and BCAV_RS09095

172. 14-methyl-3-oxo-pentadecanoyl-ACP:NADP+ oxidoreductase (rxn05430_c0), EC 1.1.1.0
   NADPH + H+ + 14-methyl-3-oxo-pentadecanoyl-ACP <=> NADP + 14-methyl-3-hydroxy-pentadecanoyl-ACP  (cytosol)
   Genes: BCAV_RS07315 and BCAV_RS11685 and BCAV_RS04050 and BCAV_RS18735 and BCAV_RS07480 and BCAV_RS02600 and BCAV_RS12455 and BCAV_RS21055 and BCAV_RS17685 and BCAV_RS18065 and BCAV_RS13615 and BCAV_RS07770 and BCAV_RS21100 and BCAV_RS11965 and BCAV_RS15035 and BCAV_RS00620 and BCAV_RS19875

173. Glycerone phosphate phosphohydrolase (alkaline optimum) (rxn00743_c0), EC 3.1.3.1, 3.1.3.2
   H2O + Glycerone-phosphate => Phosphate + Glycerone  (cytosol)
   Genes: BCAV_RS20025 and BCAV_RS18565

174. FACOAL170(ISO) (rxn05252_c0), EC 6.2.1.3
   ATP + CoA + fa11 => PPi + AMP + fa11coa  (cytosol)
   Genes: BCAV_RS09580 and BCAV_RS13055

175. isopentadecanoyl-lipoteichoic acid synthesis (n=24), linked, unsubstituted (rxn10295_c0), EC 2.7.8.12
   24 CDPglycerol + Diglucosyl-1,2 diisopentadecanoylglycerol <=> 24 CMP + 24 H+ + Isopentadecanoyllipoteichoic acid (n=24), linked, unsubstituted  (cytosol)
   Genes: BCAV_RS06045

176. isopentadecanoyl-lipoteichoic acid synthesis (n=24), linked, N-acetylglucosamine substituted (rxn10313_c0), EC 2.7.8.-
   24 UDP-N-acetylglucosamine + Isopentadecanoyllipoteichoic acid (n=24), linked, unsubstituted <=> 24 UDP + Isopentadecanoyllipoteichoic acid (n=24), linked, N-acetyl-D-glucosamine  (cytosol)
   Genes: BCAV_RS06490

177. FACOAL150(ISO) (rxn05249_c0), EC 6.2.1.3
   ATP + CoA + fa3 => PPi + AMP + fa3coa  (cytosol)
   Genes: BCAV_RS09580 and BCAV_RS13055

178. Dihydrolipoamide:NAD+ oxidoreductase (rxn01241_c0), EC 1.8.1.4
   NAD + Dihydrolipoamide <=> NADH + H+ + Lipoamide  (cytosol)
   Genes: BCAV_RS09390 or (BCAV_RS14775 and BCAV_RS02555 and BCAV_RS05470)

179. 6-phospho-beta-D-glucosyl-(1->4)-D-glucose 6-phosphoglucohydrolase (rxn00608_c0), EC 3.2.1.86
   H2O + cellobiose 6-phoshate => D-Glucose + D-glucose-6-phosphate  (cytosol)
   Genes: BCAV_RS13025

180. 8-methyl-trans-non-2-enoyl-ACP:NAD+ oxidoreductase (A-specific) (rxn05447_c0), EC 1.3.1.0
   NADH + H+ + 8-methyl-trans-non-2-enoyl-ACP => NAD + 8-methyl-nonanoyl-ACP  (cytosol)
   Genes: BCAV_RS11680

181. 8-methyl-nonanoyl-ACP:malonyl-[acyl-carrier-protein] C-acyltransferase (decarboxylating) (rxn05421_c0), EC 2.3.1.0
   Malonyl-acyl-carrierprotein- + 8-methyl-nonanoyl-ACP => CO2 + ACP + 10-methyl-3-oxo-undecanoyl-ACP  (cytosol)
   Genes: BCAV_RS09105 and BCAV_RS09095

182. 10-methyl-3-oxo-undecanoyl-ACP:NADP+ oxidoreductase (rxn05422_c0), EC 1.1.1.0
   NADPH + H+ + 10-methyl-3-oxo-undecanoyl-ACP <=> NADP + 10-methyl-3-hydroxy-undecanoyl-ACP  (cytosol)
   Genes: BCAV_RS07315 and BCAV_RS11685 and BCAV_RS02600 and BCAV_RS18735 and BCAV_RS04050 and BCAV_RS07480 and BCAV_RS21055 and BCAV_RS12455 and BCAV_RS17685 and BCAV_RS13615 and BCAV_RS18065 and BCAV_RS07770 and BCAV_RS15035 and BCAV_RS11965 and BCAV_RS21100 and BCAV_RS00620 and BCAV_RS19875

183. myristoyl-lipoteichoic acid synthesis (n=24), linked, unsubstituted (rxn10290_c0), EC 2.7.8.12
   24 CDPglycerol + Diglucosyl-1,2 dimyristoylglycerol <=> 24 CMP + 24 H+ + Myristoyllipoteichoic acid (n=24), linked, unsubstituted  (cytosol)
   Genes: BCAV_RS06045

184. myristoyl-lipoteichoic acid synthesis (n=24), linked, N-acetylglucosamine substituted (rxn10308_c0), EC 2.7.8.-
   24 UDP-N-acetylglucosamine + Myristoyllipoteichoic acid (n=24), linked, unsubstituted <=> 24 UDP + Myristoyllipoteichoic acid (n=24), linked, N-acetyl-D-glucosamine  (cytosol)
   Genes: BCAV_RS06490

185. 1,4-alpha-glucan-branching enzyme (rxn05740_c0)
   Phosphate + Glycogen <=> Glucose-1-phosphate + glycogen(n-1)  (cytosol)
   Genes: BCAV_RS06730

186. CDP-glycerol:poly(glycerophosphate) glycerophosphotransferase (rxn10192_c0), EC 2.7.8.12
   45 CDPglycerol + N-Acetyl-beta-D-mannosaminyl-1,4-N-acetyl-D- glucosaminyldiphosphoundecaprenol <=> 45 CMP + 45 H+ + Prenol-45n teichoic acid  (cytosol)
   Genes: BCAV_RS06045

187. acyl-CoA dehydrogenase (dodecanoyl-CoA) (rxn10013_c0)
   NADH + H+ + (2E)-Dodecenoyl-CoA => NAD + Lauroyl-CoA  (cytosol)
   Genes: BCAV_RS13880

188. rxn04133 (rxn04133_c0)
   H2O + 5-Hydroxyisourate => CO2 + H+ + Allantoin  (cytosol)

189. Nomega,Nomega'-dimethyl-L-arginine dimethylamidohydrolase (rxn01819_c0), EC 3.5.3.18
   H2O + NG,NG-Dimethyl-L-arginine => Citrulline + (CH3)2NH  (cytosol)
   Genes: BCAV_RS04455

190. palmitoyl-lipoteichoic acid synthesis (n=24), linked, unsubstituted (rxn10289_c0), EC 2.7.8.12
   24 CDPglycerol + Diglucosyl-1,2 dipalmitoylglycerol <=> 24 CMP + 24 H+ + Palmitoyllipoteichoic acid (n=24), linked, unsubstituted  (cytosol)
   Genes: BCAV_RS06045

191. palmitoyl-lipoteichoic acid synthesis (n=24), linked, N-acetylglucosamine substituted (rxn10307_c0), EC 2.7.8.-
   24 UDP-N-acetylglucosamine + Palmitoyllipoteichoic acid (n=24), linked, unsubstituted <=> 24 UDP + Palmitoyllipoteichoic acid (n=24), linked, N-acetyl-D-glucosamine  (cytosol)
   Genes: BCAV_RS06490

192. Acetamide amidohydrolase (rxn00231_c0), EC 3.5.1.4
   H2O + Acetamide => NH3 + Acetate  (cytosol)
   Genes: BCAV_RS12980 and BCAV_RS05445

193. Cystathionine L-homocysteine-lyase (deaminating) (rxn00950_c0), EC 4.4.1.8
   H2O + Cystathionine => NH3 + Pyruvate + Homocysteine  (cytosol)
   Genes: BCAV_RS02840

194. 2-Acetolactate pyruvate-lyase (carboxylating) (rxn02185_c0), EC 2.2.1.6
   TPP + ALCTT <=> Pyruvate + 2-Hydroxyethyl-ThPP  (cytosol)
   Genes: BCAV_RS07090 and BCAV_RS07095

195. (S)-2-Aceto-2-hydroxybutanoate pyruvate-lyase (carboxylating) (rxn03194_c0), EC 2.2.1.6
   2-Oxobutyrate + 2-Hydroxyethyl-ThPP <=> TPP + 2-Aceto-2-hydroxybutanoate  (cytosol)
   Genes: BCAV_RS07090 and BCAV_RS07095

196. trans-Octodec-2-enoyl-ACP:NAD+ oxidoreductase (A-specific) (rxn05464_c0), EC 1.3.1.0
   NADH + H+ + trans-Octodec-2-enoyl-ACP => NAD + Octodecanoyl-ACP  (cytosol)
   Genes: BCAV_RS11680

197. palmitoyl-1-acylglycerol-3-phosphate O-acyltransferase (rxn10211_c0), EC 2.3.1.51
   Palmitoyl-CoA + 1-hexadecanoyl-sn-glycerol 3-phosphate => CoA + 1,2-dihexadecanoyl-sn-glycerol 3-phosphate  (cytosol)
   Genes: BCAV_RS09595 and BCAV_RS10825 and BCAV_RS08000

198. Ethanolamine:oxygen oxidoreductase (deaminating) (rxn01072_c0), EC 1.4.3.8
   NH3 + H2O2 + Glycolaldehyde => H2O + O2 + Aminoethanol  (cytosol)

199. stearoyl-cardiolipin synthase (rxn10336_c0)
   2 Phosphatidylglycerol dioctadecanoyl => Glycerol + Stearoylcardiolipin (B. subtilis)  (cytosol)

200. Adenosine 3',5'-bisphosphate 3'-phosphohydrolase (rxn00137_c0), EC 3.1.3.7
   H2O + Adenosine 3-5-bisphosphate => Phosphate + AMP  (cytosol)

201. 2-octaprenylphenol hydroxylase (rxn12225_c0)
   O2 + 2 2-Octaprenylphenol => 2 2-Octaprenyl-6-hydroxyphenol  (cytosol)

202. 2-octaprenyl-6-methoxyphenol hydroxylase (rxn12224_c0)
   O2 + 2-Octaprenyl-6-methoxyphenol => H2O + 2-Octaprenyl-6-methoxy-1,4-benzoquinone  (cytosol)

203. Methyltransferase (rxn11944_c0), EC 2.1.1.-
   S-Adenosyl-L-methionine + Tetrahydropteroyltri-L-glutamate => S-Adenosyl-homocysteine + H+ + 5-Methyltetrahydropteroyltri-L-glutamate  (cytosol)
   Genes: BCAV_RS01200

204. peptide-methionine:thioredoxin-disulfide S-oxidoreductase (rxn07438_c0), EC 1.8.4.12
   H2O + trdox + Peptide-L-methionine <=> trdrd + Peptide-L-methionine (R)-S-oxide  (cytosol)
   Genes: BCAV_RS17520

205. hydrogen peroxide reductase (thioredoxin) (rxn09296_c0), EC 1.11.1.-
   H2O2 + trdrd => 2 H2O + trdox  (cytosol)
   Genes: BCAV_RS21210

206. S-Adenosyl-L-methionine hydrolase (rxn00125_c0), EC 3.3.1.2
   H+ + 5-Methylthioadenosine + L-Homoserine => H2O + S-Adenosyl-L-methionine  (cytosol)

207. Spermidine synthase (rxn13085_c0)
   S-Adenosyl-L-methionine + Putrescine => CO2 + 5-Methylthioadenosine + Spermidine  (cytosol)